One subsystem of Lactobacillus salivarius strain CICC 23174 (Tjmoutinho/Lactobacillus), a genome-scale metabolic model of Ligilactobacillus salivarius: 8 reactions and 8 genes.
The model file names no subsystems; reactions are grouped by the subsystem or pathway that their identifiers have in BiGG, VMH, KEGG or MetaCyc, so a group may be only a fragment of its pathway.

1. ATP:(R)-mevalonate 5-phosphotransferase, EC 2.7.1.36
   ATP + Mevalonic acid ⇌ ADP + H+ + 5-phosphomevalonate  (cytosol)
   Genes: 1624__SBML_DOT'SBML_DOT__peg_._1428 or 1624__SBML_DOT'SBML_DOT__peg_._706

2. ATP:(R)-5-phosphomevalonate phosphotransferase, EC 2.7.4.2
   ATP + H+ + 5-phosphomevalonate ⇌ ADP + 5-diphosphomevalonate  (cytosol)
   Genes: 1624__SBML_DOT'SBML_DOT__peg_._1430

3. ATP:(R)-5-diphosphomevalonate carboxy-lyase (adding ATP; isopentenyl-diphosphate-forming), EC 4.1.1.33
   ATP + 5-diphosphomevalonate → ADP + Phosphate + CO2 + Isopentenyldiphosphate  (cytosol)
   Genes: 1624__SBML_DOT'SBML_DOT__peg_._1429

4. Isopentenyl-diphosphate delta3-delta2-isomerase, EC 5.3.3.2
   Isopentenyldiphosphate ⇌ DMAPP  (cytosol)
   Genes: 1624__SBML_DOT'SBML_DOT__peg_._1431

5. Dimethylallyl-diphosphate:isopentenyl-diphosphate, EC 2.5.1.1
   Isopentenyldiphosphate + DMAPP → PPi + H+ + Geranyldiphosphate  (cytosol)
   Genes: 1624__SBML_DOT'SBML_DOT__peg_._1576

6. Geranyl-diphosphate:isopentenyl-diphosphate geranyltrans-transferase, EC 2.5.1.10
   Isopentenyldiphosphate + Geranyldiphosphate → PPi + H+ + Farnesyldiphosphate  (cytosol)
   Genes: 1624__SBML_DOT'SBML_DOT__peg_._1576 or 1624__SBML_DOT'SBML_DOT__peg_._1576

7. Undecaprenyl diphosphate synthase, EC 2.5.1.31
   8 Isopentenyldiphosphate + Farnesyldiphosphate ⇌ 8 PPi + 8 H+ + Bactoprenyl diphosphate  (cytosol)
   Genes: 1624__SBML_DOT'SBML_DOT__peg_._1549

8. (R)-Mevalonate:NAD+ oxidoreductase (CoA-acetylating), EC 1.1.1.88
   2 NAD + CoA + Mevalonic acid ⇌ 2 NADH + 2 H+ + HMG-CoA  (cytosol)
   Genes: 1624__SBML_DOT'SBML_DOT__peg_._204

Genes: 1624__SBML_DOT'SBML_DOT__peg_._1431, 1624__SBML_DOT'SBML_DOT__peg_._1429, 1624__SBML_DOT'SBML_DOT__peg_._1428, 1624__SBML_DOT'SBML_DOT__peg_._706, 1624__SBML_DOT'SBML_DOT__peg_._204, 1624__SBML_DOT'SBML_DOT__peg_._1576, 1624__SBML_DOT'SBML_DOT__peg_._1430, 1624__SBML_DOT'SBML_DOT__peg_._1549

Subsystem: Terpenoid backbone biosynthesis